Cardiolipin Biosynthesis CL(i-14:0/a-13:0/i-17:0/i-19:0) (SMP0061039, PW061989)

Organism: Homo sapiens
Category: Disease

Summary:
Cardiolipin (CL) is an important component of the inner mitochondrial membrane where it constitutes about 20% of the total lipid composition. It is essential for the optimal function of numerous enzymes that are involved in mitochondrial energy metabolism. (Wikipedia) Cardiolipin biosynthesis occurs mainly in the mitochondria, but there also exists an alternative synthesis route for CDP-diacylglycerol that takes place in the endoplasmic reticulum. This second route may supplement this pathway. All membrane-localized enzymes are coloured dark green in the image. First, dihydroxyacetone phosphate (or glycerone phosphate) from glycolysis is used by the cytosolic enzyme glycerol-3-phosphate dehydrogenase [NAD(+)] to synthesize sn-glycerol 3-phosphate. Second, the mitochondrial outer membrane enzyme glycerol-3-phosphate acyltransferase esterifies an acyl-group to the sn-1 position of sn-glycerol 3-phosphate to form 1-acyl-sn-glycerol 3-phosphate (lysophosphatidic acid or LPA). Third, the enzyme 1-acyl-sn-glycerol-3-phosphate acyltransferase converts LPA into phosphatidic acid (PA or 1,2-diacyl-sn-glycerol 3-phosphate) by esterifying an acyl-group to the sn-2 position of the glycerol backbone. PA is then transferred to the inner mitochondrial membrane to continue cardiolipin synthesis. Fourth, magnesium-dependent phosphatidate cytidylyltransferase catalyzes the conversion of PA into CDP-diacylglycerol. Fifth, CDP-diacylglycerol--glycerol-3-phosphate 3-phosphatidyltransferase synthesizes phosphatidylglycerophosphate (PGP). Sixth, phosphatidylglycerophosphatase and protein-tyrosine phosphatase dephosphorylates PGP to form phosphatidylglycerol (PG). Last, cardiolipin synthase catalyzes the synthesis of cardiolipin by transferring a phosphatidyl group from a second CDP-diacylglycerol to PG. It requires a divalent metal cation cofactor. Newly synthesized cardiolipins undergo remodeling, a process carried out by the enzyme tafazzin. A mutated tafazzin gene disrupts this post-synthetic remodeling and causes Barth syndrome (BTHS), an X-linked human disease (PMID: 16973164). BTHS patients seem to lack acyl specificity and consequently, many potential cardiolipin species can exist (PMID: 16226238).

Proteins:
Phosphatidate cytidylyltransferase 2 (CDS2, O95674); Cardiolipin synthase (CRLS1, Q9UJA2); CDP-diacylglycerol--glycerol-3-phosphate 3-phosphatidyltransferase, mitochondrial (PGS1, Q32NB8); Glycerol-3-phosphate acyltransferase 1, mitochondrial (GPAM, Q9HCL2); Glycerol-3-phosphate dehydrogenase [NAD(+)], cytoplasmic (GPD1, P21695); Phosphatidylglycerophosphatase and protein-tyrosine phosphatase 1 (PTPMT1, Q8WUK0); 1-acyl-sn-glycerol-3-phosphate acyltransferase epsilon (AGPAT5, Q9NUQ2)

Metabolites:
Anteisotridecanoyl-CoA; CDP-DG(i-14:0/a-13:0); CDP-DG(i-17:0/i-19:0); CL(i-14:0/a-13:0/i-17:0/i-19:0); Coenzyme A; Cytidine monophosphate; Cytidine triphosphate; Dihydroxyacetone phosphate; Glycerol 3-phosphate; Hydrogen Ion; Isotetradecanoyl-CoA; LPA(i-14:0/0:0); NAD; NADH; PA(i-14:0/a-13:0); PG(i-14:0/a-13:0); PGP(i-14:0/a-13:0); Phosphate; Pyrophosphate; Water

Reactions:
1. NADH + Dihydroxyacetone phosphate + Hydrogen Ion => NAD + Glycerol 3-phosphate; enzyme: Glycerol-3-phosphate dehydrogenase [NAD(+)], cytoplasmic (GPD1)
2. Isotetradecanoyl-CoA + Glycerol 3-phosphate => Coenzyme A + LPA(i-14:0/0:0); enzyme: Glycerol-3-phosphate acyltransferase 1, mitochondrial (GPAM)
3. LPA(i-14:0/0:0) + Anteisotridecanoyl-CoA => Coenzyme A + PA(i-14:0/a-13:0); enzyme: 1-acyl-sn-glycerol-3-phosphate acyltransferase epsilon (AGPAT5)
4. Cytidine triphosphate + PA(i-14:0/a-13:0) => CDP-DG(i-14:0/a-13:0) + Pyrophosphate; enzyme: Phosphatidate cytidylyltransferase 2 (CDS2); EC 2.7.7.41
5. CDP-DG(i-14:0/a-13:0) + Glycerol 3-phosphate => Cytidine monophosphate + PGP(i-14:0/a-13:0); enzyme: CDP-diacylglycerol--glycerol-3-phosphate 3-phosphatidyltransferase, mitochondrial (PGS1); EC 2.7.8.5
6. Water + PGP(i-14:0/a-13:0) => PG(i-14:0/a-13:0) + Phosphate; enzyme: Phosphatidylglycerophosphatase and protein-tyrosine phosphatase 1 (PTPMT1)
7. PG(i-14:0/a-13:0) + CDP-DG(i-17:0/i-19:0) => Cytidine monophosphate + CL(i-14:0/a-13:0/i-17:0/i-19:0); enzyme: Cardiolipin synthase (CRLS1)

Linked pathways:
Glycolysis via Dihydroxyacetone phosphate

References:
PMID 16678169, PMID 21173190, PMID 22409430, PMID 18238778, PMID 16460752, PMID 24549054, PMID 7772607, PMID 14702039, PMID 17974005